Cysteine Metabolism in an organism or community that the file does not name
Subsystem of Model Exported from COBRA Toolbox (LucaKristinas/msc-thesis-metabolism-to-ecology), a genome-scale metabolic model of an organism or community that the file does not name. It holds 3 reactions and 3 genes.

1. alanyl aminopeptidase (cys-gly), EC 3.4.11.2
   H2O + Cys-Gly → Glycine + L-Cysteine  (cytosol)
   Genes: G_I3242_02175

2. cysteine desulfhydrase, EC 4.4.1.8
   H2O + L-Cysteine → Ammonium + Pyruvate + Hydrogen sulfide  (cytosol)
   Genes: G_I3242_07155 Closed in the default model.

3. cysteinyl-tRNA synthetase, EC 6.1.1.16
   ATP + L-Cysteine + tRNA(Cys) → AMP + Diphosphate + L-Cysteinyl-tRNA(Cys)  (cytosol)
   Genes: G_I3242_01615

Genes: G_I3242_02175, G_I3242_07155, G_I3242_01615